Methylococcus capsulatus str. Bath SEED model (ModelSEED/ProjectNotebooks): Lysine Biosynthesis DAP Pathway
Organism: Methylococcus capsulatus str. Bath
7 reactions and 7 genes.

- H2O + N-Succinyl-L-2,6-diaminopimelate <=> Succinate + LL-2,6-Diaminopimelate in the cytosol. N-Succinyl-LL-2,6-diaminoheptanedioate amidohydrolase (EC 3.5.1.18), encoded by peg.1055.
- LL-2,6-Diaminopimelate <=> meso-2,6-Diaminopimelate in the cytosol. LL-2,6-Diaminoheptanedioate 2-epimerase (EC 5.1.1.7), encoded by peg.1644.
- H+ + meso-2,6-Diaminopimelate => CO2 + L-Lysine in the cytosol. meso-2,6-Diaminoheptanedioate carboxy-lyase (EC 4.1.1.20), encoded by peg.1643.
- H2O + Succinyl-CoA + tetrahydrodipicolinate <=> CoA + N-Succinyl-L-2-amino-6-oxopimelate in the cytosol. Succinyl-CoA:2,3,4,5-tetrahydropyridine-2,6-dicarboxylate (EC 2.3.1.117), encoded by peg.926.
- 2-Oxoglutarate + N-Succinyl-L-2,6-diaminopimelate <=> L-Glutamate + N-Succinyl-L-2-amino-6-oxopimelate in the cytosol. N-Succinyl-L-2,6-diaminoheptanedioate:2-ocoglytarate (EC 2.6.1.17), encoded by peg.927.
- NADP + tetrahydrodipicolinate <=> NADPH + H+ + Dihydrodipicolinate in the cytosol. 2,3,4,5-Tetrahydrodipicolinate:NADP+ oxidoreductase (EC 1.3.1.26), encoded by peg.1669.
- Pyruvate + L-Aspartate4-semialdehyde => 2 H2O + H+ + Dihydrodipicolinate in the cytosol. L-Aspartate-4-semialdehyde hydro-lyase (adding pyruvate and (EC 4.2.1.52), encoded by peg.1343.